One subsystem of The Consensus Genome-Scale Metabolic Model of Yeast (hongzhonglu/digital_cell_course), a genome-scale metabolic model of Saccharomyces cerevisiae S288C: 250 reactions and 23 genes (part 2 of 2).

117. PE (1-16:0, 2-18:1) diacylglycerol (1-18:0, 2-18:1) acyltransferase, ER membrane, EC 2.3.1.158
   diglyceride (1-18:0, 2-18:1) + phosphatidylethanolamine (1-16:0, 2-18:1) <=> triglyceride (1-18:0, 2-18:1, 3-18:1) + 1-acylglycerophosphoethanolamine (16:0)  (endoplasmic reticulum membrane)
   Genes: LRO1
   Evidence: PMID 22345606

118. PE (1-16:1, 2-18:1) diacylglycerol (1-18:0, 2-18:1) acyltransferase, ER membrane, EC 2.3.1.158
   diglyceride (1-18:0, 2-18:1) + phosphatidylethanolamine (1-16:1, 2-18:1) <=> triglyceride (1-18:0, 2-18:1, 3-18:1) + 1-acylglycerophosphoethanolamine (16:1)  (endoplasmic reticulum membrane)
   Genes: LRO1
   Evidence: PMID 22345606

119. PE (1-18:0, 2-18:1) diacylglycerol (1-18:0, 2-18:1) acyltransferase, ER membrane, EC 2.3.1.158
   diglyceride (1-18:0, 2-18:1) + phosphatidylethanolamine (1-18:0, 2-18:1) <=> triglyceride (1-18:0, 2-18:1, 3-18:1) + 1-acylglycerophosphoethanolamine (18:0)  (endoplasmic reticulum membrane)
   Genes: LRO1
   Evidence: PMID 22345606

120. PE (1-18:1, 2-18:1) diacylglycerol (1-18:0, 2-18:1) acyltransferase, ER membrane, EC 2.3.1.158
   diglyceride (1-18:0, 2-18:1) + phosphatidylethanolamine (1-18:1, 2-18:1) <=> triglyceride (1-18:0, 2-18:1, 3-18:1) + 1-acylglycerophosphoethanolamine (18:1)  (endoplasmic reticulum membrane)
   Genes: LRO1
   Evidence: PMID 22345606

121. PC (1-16:0, 2-18:1) diacylglycerol (1-18:0, 2-18:1) acyltransferase, ER membrane, EC 2.3.1.158
   diglyceride (1-18:0, 2-18:1) + phosphatidylcholine (1-16:0, 2-18:1) <=> triglyceride (1-18:0, 2-18:1, 3-18:1) + 1-acylglycerophosphocholine (16:0)  (endoplasmic reticulum membrane)
   Genes: LRO1
   Evidence: PMID 22345606

122. PC (1-16:1, 2-18:1) diacylglycerol (1-18:0, 2-18:1) acyltransferase, ER membrane, EC 2.3.1.158
   diglyceride (1-18:0, 2-18:1) + phosphatidylcholine (1-16:1, 2-18:1) <=> triglyceride (1-18:0, 2-18:1, 3-18:1) + 1-acylglycerophosphocholine (16:1)  (endoplasmic reticulum membrane)
   Genes: LRO1
   Evidence: PMID 22345606

123. PC (1-18:0, 2-18:1) diacylglycerol (1-18:0, 2-18:1) acyltransferase, ER membrane, EC 2.3.1.158
   diglyceride (1-18:0, 2-18:1) + phosphatidylcholine (1-18:0, 2-18:1) <=> triglyceride (1-18:0, 2-18:1, 3-18:1) + 1-acylglycerophosphocholine (18:0)  (endoplasmic reticulum membrane)
   Genes: LRO1
   Evidence: PMID 22345606

124. PC (1-18:0, 2-16:1) diacylglycerol (1-18:1, 2-18:1) acyltransferase, ER membrane, EC 2.3.1.158
   diglyceride (1-18:1, 2-18:1) + phosphatidylcholine (1-18:0, 2-16:1) <=> triglyceride (1-18:1, 2-18:1, 3-16:1) + 1-acylglycerophosphocholine (18:0)  (endoplasmic reticulum membrane)
   Genes: LRO1
   Evidence: PMID 22345606

125. PE (1-16:0, 2-16:1) diacylglycerol (1-18:1, 2-18:1) acyltransferase, ER membrane, EC 2.3.1.158
   diglyceride (1-18:1, 2-18:1) + phosphatidylethanolamine (1-16:0, 2-16:1) <=> triglyceride (1-18:1, 2-18:1, 3-16:1) + 1-acylglycerophosphoethanolamine (16:0)  (endoplasmic reticulum membrane)
   Genes: LRO1
   Evidence: PMID 22345606

126. PE (1-16:1, 2-16:1) diacylglycerol (1-18:1, 2-18:1) acyltransferase, ER membrane, EC 2.3.1.158
   diglyceride (1-18:1, 2-18:1) + phosphatidylethanolamine (1-16:1, 2-16:1) <=> triglyceride (1-18:1, 2-18:1, 3-16:1) + 1-acylglycerophosphoethanolamine (16:1)  (endoplasmic reticulum membrane)
   Genes: LRO1
   Evidence: PMID 22345606

127. PE (1-18:0, 2-16:1) diacylglycerol (1-18:1, 2-18:1) acyltransferase, ER membrane, EC 2.3.1.158
   diglyceride (1-18:1, 2-18:1) + phosphatidylethanolamine (1-18:0, 2-16:1) <=> triglyceride (1-18:1, 2-18:1, 3-16:1) + 1-acylglycerophosphoethanolamine (18:0)  (endoplasmic reticulum membrane)
   Genes: LRO1
   Evidence: PMID 22345606

128. PE (1-18:1, 2-16:1) diacylglycerol (1-18:1, 2-18:1) acyltransferase, ER membrane, EC 2.3.1.158
   diglyceride (1-18:1, 2-18:1) + phosphatidylethanolamine (1-18:1, 2-16:1) <=> triglyceride (1-18:1, 2-18:1, 3-16:1) + 1-acylglycerophosphoethanolamine (18:1)  (endoplasmic reticulum membrane)
   Genes: LRO1
   Evidence: PMID 22345606

129. PC (1-16:0, 2-16:1) diacylglycerol (1-18:1, 2-18:1) acyltransferase, ER membrane, EC 2.3.1.158
   diglyceride (1-18:1, 2-18:1) + phosphatidylcholine (1-16:0, 2-16:1) <=> triglyceride (1-18:1, 2-18:1, 3-16:1) + 1-acylglycerophosphocholine (16:0)  (endoplasmic reticulum membrane)
   Genes: LRO1
   Evidence: PMID 22345606

130. PC (1-16:1, 2-16:1) diacylglycerol (1-18:1, 2-18:1) acyltransferase, ER membrane, EC 2.3.1.158
   diglyceride (1-18:1, 2-18:1) + phosphatidylcholine (1-16:1, 2-16:1) <=> triglyceride (1-18:1, 2-18:1, 3-16:1) + 1-acylglycerophosphocholine (16:1)  (endoplasmic reticulum membrane)
   Genes: LRO1
   Evidence: PMID 22345606

131. PC (1-18:1, 2-16:1) diacylglycerol (1-18:1, 2-18:1) acyltransferase, ER membrane, EC 2.3.1.158
   diglyceride (1-18:1, 2-18:1) + phosphatidylcholine (1-18:1, 2-16:1) <=> triglyceride (1-18:1, 2-18:1, 3-16:1) + 1-acylglycerophosphocholine (18:1)  (endoplasmic reticulum membrane)
   Genes: LRO1
   Evidence: PMID 22345606

132. PC (1-18:1, 2-18:1) diacylglycerol (1-18:1, 2-18:1) acyltransferase, ER membrane, EC 2.3.1.158
   diglyceride (1-18:1, 2-18:1) + phosphatidylcholine (1-18:1, 2-18:1) <=> triglyceride (1-18:1, 2-18:1, 3-18:1) + 1-acylglycerophosphocholine (18:1)  (endoplasmic reticulum membrane)
   Genes: LRO1
   Evidence: PMID 22345606

133. PE (1-16:0, 2-18:1) diacylglycerol (1-18:1, 2-18:1) acyltransferase, ER membrane, EC 2.3.1.158
   diglyceride (1-18:1, 2-18:1) + phosphatidylethanolamine (1-16:0, 2-18:1) <=> triglyceride (1-18:1, 2-18:1, 3-18:1) + 1-acylglycerophosphoethanolamine (16:0)  (endoplasmic reticulum membrane)
   Genes: LRO1
   Evidence: PMID 22345606

134. PE (1-16:1, 2-18:1) diacylglycerol (1-18:1, 2-18:1) acyltransferase, ER membrane, EC 2.3.1.158
   diglyceride (1-18:1, 2-18:1) + phosphatidylethanolamine (1-16:1, 2-18:1) <=> triglyceride (1-18:1, 2-18:1, 3-18:1) + 1-acylglycerophosphoethanolamine (16:1)  (endoplasmic reticulum membrane)
   Genes: LRO1
   Evidence: PMID 22345606

135. PE (1-18:0, 2-18:1) diacylglycerol (1-18:1, 2-18:1) acyltransferase, ER membrane, EC 2.3.1.158
   diglyceride (1-18:1, 2-18:1) + phosphatidylethanolamine (1-18:0, 2-18:1) <=> triglyceride (1-18:1, 2-18:1, 3-18:1) + 1-acylglycerophosphoethanolamine (18:0)  (endoplasmic reticulum membrane)
   Genes: LRO1
   Evidence: PMID 22345606

136. PE (1-18:1, 2-18:1) diacylglycerol (1-18:1, 2-18:1) acyltransferase, ER membrane, EC 2.3.1.158
   diglyceride (1-18:1, 2-18:1) + phosphatidylethanolamine (1-18:1, 2-18:1) <=> triglyceride (1-18:1, 2-18:1, 3-18:1) + 1-acylglycerophosphoethanolamine (18:1)  (endoplasmic reticulum membrane)
   Genes: LRO1
   Evidence: PMID 22345606

137. PC (1-16:0, 2-18:1) diacylglycerol (1-18:1, 2-18:1) acyltransferase, ER membrane, EC 2.3.1.158
   diglyceride (1-18:1, 2-18:1) + phosphatidylcholine (1-16:0, 2-18:1) <=> triglyceride (1-18:1, 2-18:1, 3-18:1) + 1-acylglycerophosphocholine (16:0)  (endoplasmic reticulum membrane)
   Genes: LRO1
   Evidence: PMID 22345606

138. PC (1-16:1, 2-18:1) diacylglycerol (1-18:1, 2-18:1) acyltransferase, ER membrane, EC 2.3.1.158
   diglyceride (1-18:1, 2-18:1) + phosphatidylcholine (1-16:1, 2-18:1) <=> triglyceride (1-18:1, 2-18:1, 3-18:1) + 1-acylglycerophosphocholine (16:1)  (endoplasmic reticulum membrane)
   Genes: LRO1
   Evidence: PMID 22345606

139. PC (1-18:0, 2-18:1) diacylglycerol (1-18:1, 2-18:1) acyltransferase, ER membrane, EC 2.3.1.158
   diglyceride (1-18:1, 2-18:1) + phosphatidylcholine (1-18:0, 2-18:1) <=> triglyceride (1-18:1, 2-18:1, 3-18:1) + 1-acylglycerophosphocholine (18:0)  (endoplasmic reticulum membrane)
   Genes: LRO1
   Evidence: PMID 22345606

140. 1-acyl-sn-glycerol-3-phosphate acyltransferase (1-16:1, 2-18:1), ER membrane, EC 2.3.1.23, 2.3.1.51
   oleoyl-CoA + 1-acyl-sn-glycerol 3-phosphate (16:1) => CoA + phosphatidate (1-16:1, 2-18:1)  (endoplasmic reticulum membrane)
   Genes: SLC1 or ALE1
   Evidence: PMID 22345606

141. glycerol-3-phosphate acyltransferase (18:0), ER membrane, EC 2.3.1.15, 2.3.1.42
   2 H+ + stearoyl-CoA + glycerol 3-phosphate => CoA + 1-acyl-sn-glycerol 3-phosphate (18:0)  (endoplasmic reticulum membrane)
   Genes: GPT2
   Evidence: PMID 22345606
   Note: model.S(1281,1002) curated (PR #222)

142. 1-acyl-sn-glycerol-3-phosphate acyltransferase (1-18:0, 2-16:1), ER membrane, EC 2.3.1.23, 2.3.1.51
   palmitoleoyl-CoA(4-) + 1-acyl-sn-glycerol 3-phosphate (18:0) => CoA + phosphatidate (1-18:0, 2-16:1)  (endoplasmic reticulum membrane)
   Genes: ALE1
   Evidence: PMID 22345606

143. 1-acyl-sn-glycerol-3-phosphate acyltransferase (1-18:0, 2-18:1), ER membrane, EC 2.3.1.23, 2.3.1.51
   oleoyl-CoA + 1-acyl-sn-glycerol 3-phosphate (18:0) => CoA + phosphatidate (1-18:0, 2-18:1)  (endoplasmic reticulum membrane)
   Genes: SLC1 or ALE1
   Evidence: PMID 22345606

144. glycerol-3-phosphate acyltransferase (18:1), ER membrane, EC 2.3.1.15, 2.3.1.42
   2 H+ + oleoyl-CoA + glycerol 3-phosphate => CoA + 1-acyl-sn-glycerol 3-phosphate (18:1)  (endoplasmic reticulum membrane)
   Genes: GPT2
   Evidence: PMID 22345606
   Note: model.S(1281,1003) curated (PR #222)

145. 1-acyl-sn-glycerol-3-phosphate acyltransferase (1-18:1, 2-16:1), ER membrane, EC 2.3.1.23, 2.3.1.51
   palmitoleoyl-CoA(4-) + 1-acyl-sn-glycerol 3-phosphate (18:1) => CoA + phosphatidate (1-18:1, 2-16:1)  (endoplasmic reticulum membrane)
   Genes: ALE1
   Evidence: PMID 22345606

146. 1-acyl-sn-glycerol-3-phosphate acyltransferase (1-18:1, 2-18:1), ER membrane, EC 2.3.1.23, 2.3.1.51
   oleoyl-CoA + 1-acyl-sn-glycerol 3-phosphate (18:1) => CoA + phosphatidate (1-18:1, 2-18:1)  (endoplasmic reticulum membrane)
   Genes: SLC1 or ALE1
   Evidence: PMID 22345606

147. dihydroxyacetone phosphate acyltransferase (16:0), ER membrane, EC 2.3.1.15, 2.3.1.42
   2 H+ + palmitoyl-CoA + dihydroxyacetone phosphate => CoA + acylglycerone phosphate (16:0)  (endoplasmic reticulum membrane)
   Genes: SCT1 or GPT2
   Evidence: PMID 22345606
   Note: model.S(1281,1004) curated (PR #222)

148. dihydroxyacetone phosphate acyltransferase (16:1), ER membrane, EC 2.3.1.15, 2.3.1.42
   2 H+ + palmitoleoyl-CoA(4-) + dihydroxyacetone phosphate => CoA + acylglycerone phosphate (16:1)  (endoplasmic reticulum membrane)
   Genes: SCT1 or GPT2
   Evidence: PMID 22345606
   Note: model.S(1281,1005) curated (PR #222)

149. dihydroxyacetone phosphate acyltransferase (18:0), ER membrane, EC 2.3.1.15, 2.3.1.42
   2 H+ + stearoyl-CoA + dihydroxyacetone phosphate => CoA + acylglycerone phosphate (18:0)  (endoplasmic reticulum membrane)
   Genes: GPT2
   Evidence: PMID 22345606
   Note: model.S(1281,1006) curated (PR #222)

150. dihydroxyacetone phosphate acyltransferase (18:1), ER membrane, EC 2.3.1.15, 2.3.1.42
   2 H+ + oleoyl-CoA + dihydroxyacetone phosphate => CoA + acylglycerone phosphate (18:1)  (endoplasmic reticulum membrane)
   Genes: GPT2
   Evidence: PMID 22345606
   Note: model.S(1281,1007) curated (PR #222)

151. glycerol-3-phosphate acyltransferase (16:0), lipid particle, EC 2.3.1.15, 2.3.1.42
   glycerol 3-phosphate [lipid particle] + 2 H+ [endoplasmic reticulum membrane] + palmitoyl-CoA [lipid particle] => CoA [lipid particle] + 1-acyl-sn-glycerol 3-phosphate (16:0) [lipid particle]
   Genes: GPT2
   Evidence: PMID 22345606
   Note: model.S(1281,1008) curated (PR #222)

152. 1-acyl-sn-glycerol-3-phosphate acyltransferase (1-16:0, 2-18:1), lipid particle, EC 2.3.1.51, 3.1.1.3
   oleoyl-CoA + 1-acyl-sn-glycerol 3-phosphate (16:0) => CoA + phosphatidate (1-16:0, 2-18:1)  (lipid particle)
   Genes: SLC1 or TGL4 or TGL5
   Evidence: PMID 22345606

153. glycerol-3-phosphate acyltransferase (16:1), lipid particle, EC 2.3.1.15, 2.3.1.42
   glycerol 3-phosphate [lipid particle] + 2 H+ [endoplasmic reticulum membrane] + palmitoleoyl-CoA(4-) [lipid particle] => CoA [lipid particle] + 1-acyl-sn-glycerol 3-phosphate (16:1) [lipid particle]
   Genes: GPT2
   Evidence: PMID 22345606
   Note: model.S(1281,1009) curated (PR #222)

154. 1-acyl-sn-glycerol-3-phosphate acyltransferase (1-16:1, 2-18:1), lipid particle, EC 2.3.1.51, 3.1.1.3
   oleoyl-CoA + 1-acyl-sn-glycerol 3-phosphate (16:1) => CoA + phosphatidate (1-16:1, 2-18:1)  (lipid particle)
   Genes: SLC1 or TGL4 or TGL5
   Evidence: PMID 22345606

155. glycerol-3-phosphate acyltransferase (18:0), lipid particle, EC 2.3.1.15, 2.3.1.42
   glycerol 3-phosphate [lipid particle] + 2 H+ [endoplasmic reticulum membrane] + stearoyl-CoA [lipid particle] => CoA [lipid particle] + 1-acyl-sn-glycerol 3-phosphate (18:0) [lipid particle]
   Genes: GPT2
   Evidence: PMID 22345606
   Note: model.S(1281,1010) curated (PR #222)

156. 1-acyl-sn-glycerol-3-phosphate acyltransferase (1-18:0, 2-18:1), lipid particle, EC 2.3.1.51, 3.1.1.3
   oleoyl-CoA + 1-acyl-sn-glycerol 3-phosphate (18:0) => CoA + phosphatidate (1-18:0, 2-18:1)  (lipid particle)
   Genes: SLC1 or TGL4 or TGL5
   Evidence: PMID 22345606

157. glycerol-3-phosphate acyltransferase (18:1), lipid particle, EC 2.3.1.15, 2.3.1.42
   glycerol 3-phosphate [lipid particle] + 2 H+ [endoplasmic reticulum membrane] + oleoyl-CoA [lipid particle] => CoA [lipid particle] + 1-acyl-sn-glycerol 3-phosphate (18:1) [lipid particle]
   Genes: GPT2
   Evidence: PMID 22345606
   Note: model.S(1281,1011) curated (PR #222)

158. 1-acyl-sn-glycerol-3-phosphate acyltransferase (1-18:1, 2-18:1), lipid particle, EC 2.3.1.51, 3.1.1.3
   oleoyl-CoA + 1-acyl-sn-glycerol 3-phosphate (18:1) => CoA + phosphatidate (1-18:1, 2-18:1)  (lipid particle)
   Genes: SLC1 or TGL4 or TGL5
   Evidence: PMID 22345606

159. dihydroxyacetone phosphate acyltransferase (16:0), lipid particle, EC 2.3.1.15, 2.3.1.42
   dihydroxyacetone phosphate + 2 H+ + palmitoyl-CoA => CoA + acylglycerone phosphate (16:0)  (lipid particle)
   Genes: GPT2
   Evidence: PMID 22345606
   Note: model.S(605,1012) curated (PR #222)

160. dihydroxyacetone phosphate acyltransferase (16:1), lipid particle, EC 2.3.1.15, 2.3.1.42
   dihydroxyacetone phosphate + 2 H+ + palmitoleoyl-CoA(4-) => CoA + acylglycerone phosphate (16:1)  (lipid particle)
   Genes: GPT2
   Evidence: PMID 22345606
   Note: model.S(605,1013) curated (PR #222)

161. dihydroxyacetone phosphate acyltransferase (18:0), lipid particle, EC 2.3.1.15, 2.3.1.42
   dihydroxyacetone phosphate + 2 H+ + stearoyl-CoA => CoA + acylglycerone phosphate (18:0)  (lipid particle)
   Genes: GPT2
   Evidence: PMID 22345606
   Note: model.S(605,1014) curated (PR #222)

162. dihydroxyacetone phosphate acyltransferase (18:1), lipid particle, EC 2.3.1.15, 2.3.1.42
   dihydroxyacetone phosphate + 2 H+ + oleoyl-CoA => CoA + acylglycerone phosphate (18:1)  (lipid particle)
   Genes: GPT2
   Evidence: PMID 22345606
   Note: model.S(605,1015) curated (PR #222)

163. lysoPA phosphatase (16:0), vacuolar membrane, EC 3.1.3.4, 3.1.3.81
   H2O + 1-acyl-sn-glycerol 3-phosphate (16:0) => phosphate + 2 H+ + 1-monoglyceride (16:0)  (vacuolar membrane)
   Genes: DPP1
   Evidence: PMID 22345606
   Note: model.S(1658,1918) curated (PR #222)

164. lysoPA phosphatase (16:1), vacuolar membrane, EC 3.1.3.4, 3.1.3.81
   H2O + 1-acyl-sn-glycerol 3-phosphate (16:1) => phosphate + 2 H+ + 1-monoglyceride (16:1)  (vacuolar membrane)
   Genes: DPP1
   Evidence: PMID 22345606
   Note: model.S(1658,1919) curated (PR #222)

165. lysoPA phosphatase (18:0), vacuolar membrane, EC 3.1.3.4, 3.1.3.81
   H2O + 1-acyl-sn-glycerol 3-phosphate (18:0) => phosphate + 2 H+ + 1-monoglyceride (18:0)  (vacuolar membrane)
   Genes: DPP1
   Evidence: PMID 22345606
   Note: model.S(1658,1920) curated (PR #222)

166. lysoPA phosphatase (18:1), vacuolar membrane, EC 3.1.3.4, 3.1.3.81
   H2O + 1-acyl-sn-glycerol 3-phosphate (18:1) => phosphate + 2 H+ + 1-monoglyceride (18:1)  (vacuolar membrane)
   Genes: DPP1
   Evidence: PMID 22345606
   Note: model.S(1658,1921) curated (PR #222)

167. TAG lipase (1-16:0, 2-16:1, 3-16:0), lipid particle, EC 3.1.1.-, 3.1.1.3
   triglyceride (1-16:0, 2-16:1, 3-16:0) + H2O => H+ + palmitate + diglyceride (1-16:0, 2-16:1)  (lipid particle)
   Genes: LDH1 or TGL4 or TGL3 or TGL5 or ATG15
   Evidence: PMID 22345606

168. TAG lipase (1-16:0, 2-16:1, 3-16:1), lipid particle, EC 3.1.1.-, 3.1.1.3
   triglyceride (1-16:0, 2-16:1, 3-16:1) + H2O => H+ + palmitoleate + diglyceride (1-16:0, 2-16:1)  (lipid particle)
   Genes: LDH1 or TGL4 or TGL3 or TGL5
   Evidence: PMID 22345606

169. TAG lipase (1-16:0, 2-16:1, 3-18:0), lipid particle, EC 3.1.1.-, 3.1.1.3
   triglyceride (1-16:0, 2-16:1, 3-18:0) + H2O => H+ + stearate + diglyceride (1-16:0, 2-16:1)  (lipid particle)
   Genes: LDH1 or TGL4 or TGL3 or TGL5
   Evidence: PMID 22345606

170. TAG lipase (1-16:0, 2-16:1, 3-18:1), lipid particle, EC 3.1.1.-, 3.1.1.3
   triglyceride (1-16:0, 2-16:1, 3-18:1) + H2O => H+ + oleate + diglyceride (1-16:0, 2-16:1)  (lipid particle)
   Genes: LDH1 or TGL4 or TGL3 or TGL5
   Evidence: PMID 22345606

171. TAG lipase (1-16:1, 2-16:1, 3-16:0), lipid particle, EC 3.1.1.-, 3.1.1.3
   triglyceride (1-16:1, 2-16:1, 3-16:0) + H2O => H+ + palmitate + diglyceride (1-16:1, 2-16:1)  (lipid particle)
   Genes: LDH1 or TGL4 or TGL3 or TGL5
   Evidence: PMID 22345606

172. DAG lipase (1-16:1, 2-16:1), lipid particle, EC 3.1.1.3
   diglyceride (1-16:1, 2-16:1) + H2O => H+ + palmitoleate + 1-monoglyceride (16:1)  (lipid particle)
   Genes: ATG15 or TGL3
   Evidence: PMID 22345606

173. TAG lipase (1-16:1, 2-16:1, 3-16:1), lipid particle, EC 3.1.1.-, 3.1.1.3
   triglyceride (1-16:1, 2-16:1, 3-16:1) + H2O => H+ + palmitoleate + diglyceride (1-16:1, 2-16:1)  (lipid particle)
   Genes: LDH1 or TGL4 or TGL3 or TGL5
   Evidence: PMID 22345606

174. TAG lipase (1-16:1, 2-16:1, 3-18:0), lipid particle, EC 3.1.1.-, 3.1.1.3
   triglyceride (1-16:1, 2-16:1, 3-18:0) + H2O => H+ + stearate + diglyceride (1-16:1, 2-16:1)  (lipid particle)
   Genes: LDH1 or TGL4 or TGL3 or TGL5
   Evidence: PMID 22345606

175. TAG lipase (1-16:1, 2-16:1, 3-18:1), lipid particle, EC 3.1.1.-, 3.1.1.3
   triglyceride (1-16:1, 2-16:1, 3-18:1) + H2O => H+ + oleate + diglyceride (1-16:1, 2-16:1)  (lipid particle)
   Genes: LDH1 or TGL4 or TGL3 or TGL5
   Evidence: PMID 22345606

176. TAG lipase (1-18:0, 2-16:1, 3-16:0), lipid particle, EC 3.1.1.-, 3.1.1.3
   triglyceride (1-18:0, 2-16:1, 3-16:0) + H2O => H+ + palmitate + diglyceride (1-18:0, 2-16:1)  (lipid particle)
   Genes: LDH1 or TGL4 or TGL3 or TGL5
   Evidence: PMID 22345606

177. TAG lipase (1-18:0, 2-16:1, 3-16:1), lipid particle, EC 3.1.1.-, 3.1.1.3
   triglyceride (1-18:0, 2-16:1, 3-16:1) + H2O => H+ + palmitoleate + diglyceride (1-18:0, 2-16:1)  (lipid particle)
   Genes: LDH1 or TGL4 or TGL3 or TGL5
   Evidence: PMID 22345606

178. TAG lipase (1-18:0, 2-16:1, 3-18:0), lipid particle, EC 3.1.1.-, 3.1.1.3
   triglyceride (1-18:0, 2-16:1, 3-18:0) + H2O => H+ + stearate + diglyceride (1-18:0, 2-16:1)  (lipid particle)
   Genes: LDH1 or TGL4 or TGL3 or TGL5
   Evidence: PMID 22345606

179. TAG lipase (1-18:0, 2-16:1, 3-18:1), lipid particle, EC 3.1.1.-, 3.1.1.3
   triglyceride (1-18:0, 2-16:1, 3-18:1) + H2O => H+ + oleate + diglyceride (1-18:0, 2-16:1)  (lipid particle)
   Genes: LDH1 or TGL4 or TGL3 or TGL5
   Evidence: PMID 22345606

180. TAG lipase (1-18:1, 2-16:1, 3-16:0), lipid particle, EC 3.1.1.-, 3.1.1.3
   triglyceride (1-18:1, 2-16:1, 3-16:0) + H2O => H+ + palmitate + diglyceride (1-18:1, 2-16:1)  (lipid particle)
   Genes: LDH1 or TGL4 or TGL3 or TGL5
   Evidence: PMID 22345606

181. TAG lipase (1-18:1, 2-16:1, 3-16:1), lipid particle, EC 3.1.1.-, 3.1.1.3
   triglyceride (1-18:1, 2-16:1, 3-16:1) + H2O => H+ + palmitoleate + diglyceride (1-18:1, 2-16:1)  (lipid particle)
   Genes: LDH1 or TGL4 or TGL3 or TGL5
   Evidence: PMID 22345606

182. TAG lipase (1-18:1, 2-16:1, 3-18:0), lipid particle, EC 3.1.1.-, 3.1.1.3
   triglyceride (1-18:1, 2-16:1, 3-18:0) + H2O => H+ + stearate + diglyceride (1-18:1, 2-16:1)  (lipid particle)
   Genes: LDH1 or TGL4 or TGL3 or TGL5
   Evidence: PMID 22345606

183. TAG lipase (1-18:1, 2-16:1, 3-18:1), lipid particle, EC 3.1.1.-, 3.1.1.3
   triglyceride (1-18:1, 2-16:1, 3-18:1) + H2O => H+ + oleate + diglyceride (1-18:1, 2-16:1)  (lipid particle)
   Genes: LDH1 or TGL4 or TGL3 or TGL5
   Evidence: PMID 22345606

184. TAG lipase (1-16:0, 2-18:1, 3-16:0), lipid particle, EC 3.1.1.-, 3.1.1.3
   triglyceride (1-16:0, 2-18:1, 3-16:0) + H2O => H+ + palmitate + diglyceride (1-16:0, 2-18:1)  (lipid particle)
   Genes: LDH1 or TGL4 or TGL3 or TGL5
   Evidence: PMID 22345606

185. TAG lipase (1-16:0, 2-18:1, 3-16:1), lipid particle, EC 3.1.1.-, 3.1.1.3
   triglyceride (1-16:0, 2-18:1, 3-16:1) + H2O => H+ + palmitoleate + diglyceride (1-16:0, 2-18:1)  (lipid particle)
   Genes: LDH1 or TGL4 or TGL3 or TGL5
   Evidence: PMID 22345606

186. TAG lipase (1-16:0, 2-18:1, 3-18:0), lipid particle, EC 3.1.1.-, 3.1.1.3
   triglyceride (1-16:0, 2-18:1, 3-18:0) + H2O => H+ + stearate + diglyceride (1-16:0, 2-18:1)  (lipid particle)
   Genes: LDH1 or TGL4 or TGL3 or TGL5
   Evidence: PMID 22345606

187. TAG lipase (1-16:0, 2-18:1, 3-18:1), lipid particle, EC 3.1.1.-, 3.1.1.3
   triglyceride (1-16:0, 2-18:1, 3-18:1) + H2O => H+ + oleate + diglyceride (1-16:0, 2-18:1)  (lipid particle)
   Genes: LDH1 or TGL4 or TGL3 or TGL5
   Evidence: PMID 22345606

188. TAG lipase (1-16:1, 2-18:1, 3-16:0), lipid particle, EC 3.1.1.-, 3.1.1.3
   triglyceride (1-16:1, 2-18:1, 3-16:0) + H2O => H+ + palmitate + diglyceride (1-16:1, 2-18:1)  (lipid particle)
   Genes: LDH1 or TGL4 or TGL3 or TGL5
   Evidence: PMID 22345606

189. TAG lipase (1-16:1, 2-18:1, 3-16:1), lipid particle, EC 3.1.1.-, 3.1.1.3
   triglyceride (1-16:1, 2-18:1, 3-16:1) + H2O => H+ + palmitoleate + diglyceride (1-16:1, 2-18:1)  (lipid particle)
   Genes: LDH1 or TGL4 or TGL3 or TGL5
   Evidence: PMID 22345606

190. TAG lipase (1-16:1, 2-18:1, 3-18:0), lipid particle, EC 3.1.1.-, 3.1.1.3
   triglyceride (1-16:1, 2-18:1, 3-18:0) + H2O => H+ + stearate + diglyceride (1-16:1, 2-18:1)  (lipid particle)
   Genes: LDH1 or TGL4 or TGL3 or TGL5
   Evidence: PMID 22345606

191. TAG lipase (1-16:1, 2-18:1, 3-18:1), lipid particle, EC 3.1.1.-, 3.1.1.3
   triglyceride (1-16:1, 2-18:1, 3-18:1) + H2O => H+ + oleate + diglyceride (1-16:1, 2-18:1)  (lipid particle)
   Genes: LDH1 or TGL4 or TGL3 or TGL5
   Evidence: PMID 22345606

192. TAG lipase (1-18:0, 2-18:1, 3-16:0), lipid particle, EC 3.1.1.-, 3.1.1.3
   triglyceride (1-18:0, 2-18:1, 3-16:0) + H2O => H+ + palmitate + diglyceride (1-18:0, 2-18:1)  (lipid particle)
   Genes: LDH1 or TGL4 or TGL3 or TGL5
   Evidence: PMID 22345606

193. TAG lipase (1-18:0, 2-18:1, 3-16:1), lipid particle, EC 3.1.1.-, 3.1.1.3
   triglyceride (1-18:0, 2-18:1, 3-16:1) + H2O => H+ + palmitoleate + diglyceride (1-18:0, 2-18:1)  (lipid particle)
   Genes: LDH1 or TGL4 or TGL3 or TGL5
   Evidence: PMID 22345606

194. TAG lipase (1-18:0, 2-18:1, 3-18:0), lipid particle, EC 3.1.1.-, 3.1.1.3
   triglyceride (1-18:0, 2-18:1, 3-18:0) + H2O => H+ + stearate + diglyceride (1-18:0, 2-18:1)  (lipid particle)
   Genes: LDH1 or TGL4 or TGL3 or TGL5
   Evidence: PMID 22345606

195. TAG lipase (1-18:0, 2-18:1, 3-18:1), lipid particle, EC 3.1.1.-, 3.1.1.3
   triglyceride (1-18:0, 2-18:1, 3-18:1) + H2O => H+ + oleate + diglyceride (1-18:0, 2-18:1)  (lipid particle)
   Genes: LDH1 or TGL4 or TGL3 or TGL5
   Evidence: PMID 22345606

196. TAG lipase (1-18:1, 2-18:1, 3-16:0), lipid particle, EC 3.1.1.-, 3.1.1.3
   triglyceride (1-18:1, 2-18:1, 3-16:0) + H2O => H+ + palmitate + diglyceride (1-18:1, 2-18:1)  (lipid particle)
   Genes: LDH1 or TGL4 or TGL3 or TGL5
   Evidence: PMID 22345606

197. TAG lipase (1-18:1, 2-18:1, 3-16:1), lipid particle, EC 3.1.1.-, 3.1.1.3
   triglyceride (1-18:1, 2-18:1, 3-16:1) + H2O => H+ + palmitoleate + diglyceride (1-18:1, 2-18:1)  (lipid particle)
   Genes: LDH1 or TGL4 or TGL3 or TGL5
   Evidence: PMID 22345606

198. TAG lipase (1-18:1, 2-18:1, 3-18:0), lipid particle, EC 3.1.1.-, 3.1.1.3
   triglyceride (1-18:1, 2-18:1, 3-18:0) + H2O => H+ + stearate + diglyceride (1-18:1, 2-18:1)  (lipid particle)
   Genes: LDH1 or TGL4 or TGL3 or TGL5
   Evidence: PMID 22345606

199. TAG lipase (1-18:1, 2-18:1, 3-18:1), lipid particle, EC 3.1.1.-, 3.1.1.3
   triglyceride (1-18:1, 2-18:1, 3-18:1) + H2O => H+ + oleate + diglyceride (1-18:1, 2-18:1)  (lipid particle)
   Genes: LDH1 or TGL4 or TGL3 or TGL5
   Evidence: PMID 22345606

200. PC phospholipase A2 (1-16:0, 2-16:1), lipid particle, EC 3.1.1.3
   H2O + phosphatidylcholine (1-16:0, 2-16:1) => H+ + palmitoleate + 1-acylglycerophosphocholine (16:0)  (lipid particle)
   Genes: TGL4
   Evidence: PMID 22345606

201. PC phospholipase A2 (1-16:1, 2-16:1), lipid particle, EC 3.1.1.3
   H2O + phosphatidylcholine (1-16:1, 2-16:1) => H+ + palmitoleate + 1-acylglycerophosphocholine (16:1)  (lipid particle)
   Genes: TGL4
   Evidence: PMID 22345606

202. PC phospholipase A2 (1-18:0, 2-16:1), lipid particle, EC 3.1.1.3
   H2O + phosphatidylcholine (1-18:0, 2-16:1) => H+ + palmitoleate + 1-acylglycerophosphocholine (18:0)  (lipid particle)
   Genes: TGL4
   Evidence: PMID 22345606

203. PC phospholipase A2 (1-18:1, 2-16:1), lipid particle, EC 3.1.1.3
   H2O + phosphatidylcholine (1-18:1, 2-16:1) => H+ + palmitoleate + 1-acylglycerophosphocholine (18:1)  (lipid particle)
   Genes: TGL4
   Evidence: PMID 22345606

204. PC phospholipase A2 (1-16:0, 2-18:1), lipid particle, EC 3.1.1.3
   H2O + phosphatidylcholine (1-16:0, 2-18:1) => H+ + oleate + 1-acylglycerophosphocholine (16:0)  (lipid particle)
   Genes: TGL4
   Evidence: PMID 22345606

205. PC phospholipase A2 (1-16:1, 2-18:1), lipid particle, EC 3.1.1.3
   H2O + phosphatidylcholine (1-16:1, 2-18:1) => H+ + oleate + 1-acylglycerophosphocholine (16:1)  (lipid particle)
   Genes: TGL4
   Evidence: PMID 22345606

206. PC phospholipase A2 (1-18:0, 2-18:1), lipid particle, EC 3.1.1.3
   H2O + phosphatidylcholine (1-18:0, 2-18:1) => H+ + oleate + 1-acylglycerophosphocholine (18:0)  (lipid particle)
   Genes: TGL4
   Evidence: PMID 22345606

207. PC phospholipase A2 (1-18:1, 2-18:1), lipid particle, EC 3.1.1.3
   H2O + phosphatidylcholine (1-18:1, 2-18:1) => H+ + oleate + 1-acylglycerophosphocholine (18:1)  (lipid particle)
   Genes: TGL4
   Evidence: PMID 22345606

208. PE phospholipase A2 (1-16:0, 2-16:1), lipid particle, EC 3.1.1.3
   H2O + phosphatidylethanolamine (1-16:0, 2-16:1) => H+ + palmitoleate + 1-acylglycerophosphoethanolamine (16:0)  (lipid particle)
   Genes: TGL4
   Evidence: PMID 22345606

209. PE phospholipase A2 (1-16:1, 2-16:1), lipid particle, EC 3.1.1.3
   H2O + phosphatidylethanolamine (1-16:1, 2-16:1) => H+ + palmitoleate + 1-acylglycerophosphoethanolamine (16:1)  (lipid particle)
   Genes: TGL4
   Evidence: PMID 22345606

210. PE phospholipase A2 (1-18:0, 2-16:1), lipid particle, EC 3.1.1.3
   H2O + phosphatidylethanolamine (1-18:0, 2-16:1) => H+ + palmitoleate + 1-acylglycerophosphoethanolamine (18:0)  (lipid particle)
   Genes: TGL4
   Evidence: PMID 22345606

211. PE phospholipase A2 (1-18:1, 2-16:1), lipid particle, EC 3.1.1.3
   H2O + phosphatidylethanolamine (1-18:1, 2-16:1) => H+ + palmitoleate + 1-acylglycerophosphoethanolamine (18:1)  (lipid particle)
   Genes: TGL4
   Evidence: PMID 22345606

212. PE phospholipase A2 (1-16:0, 2-18:1), lipid particle, EC 3.1.1.3
   H2O + phosphatidylethanolamine (1-16:0, 2-18:1) => H+ + oleate + 1-acylglycerophosphoethanolamine (16:0)  (lipid particle)
   Genes: TGL4
   Evidence: PMID 22345606

213. PE phospholipase A2 (1-16:1, 2-18:1), lipid particle, EC 3.1.1.3
   H2O + phosphatidylethanolamine (1-16:1, 2-18:1) => H+ + oleate + 1-acylglycerophosphoethanolamine (16:1)  (lipid particle)
   Genes: TGL4
   Evidence: PMID 22345606

214. PE phospholipase A2 (1-18:0, 2-18:1), lipid particle, EC 3.1.1.3
   H2O + phosphatidylethanolamine (1-18:0, 2-18:1) => H+ + oleate + 1-acylglycerophosphoethanolamine (18:0)  (lipid particle)
   Genes: TGL4
   Evidence: PMID 22345606

215. PE phospholipase A2 (1-18:1, 2-18:1), lipid particle, EC 3.1.1.3
   H2O + phosphatidylethanolamine (1-18:1, 2-18:1) => H+ + oleate + 1-acylglycerophosphoethanolamine (18:1)  (lipid particle)
   Genes: TGL4
   Evidence: PMID 22345606

216. PA kinase (1-16:0, 2-16:1), Golgi membrane
   phosphatidate (1-16:0, 2-16:1) + H+ + ATP <=> ADP + 1,2-diacylglycerol 3-diphosphate (1-16:0, 2-16:1)  (Golgi membrane)
   Note: model.S(1640,2934) curated (PR #222)

217. PA kinase (1-16:1, 2-16:1), Golgi membrane
   phosphatidate (1-16:1, 2-16:1) + H+ + ATP <=> ADP + 1,2-diacylglycerol 3-diphosphate (1-16:1, 2-16:1)  (Golgi membrane)
   Note: model.S(1640,2935) curated (PR #222)

218. PA kinase (1-18:0, 2-16:1), Golgi membrane
   phosphatidate (1-18:0, 2-16:1) + H+ + ATP <=> ADP + 1,2-diacylglycerol 3-diphosphate (1-18:0, 2-16:1)  (Golgi membrane)
   Note: model.S(1640,2936) curated (PR #222)

219. PA kinase (1-18:1, 2-16:1), Golgi membrane
   phosphatidate (1-18:1, 2-16:1) + H+ + ATP <=> ADP + 1,2-diacylglycerol 3-diphosphate (1-18:1, 2-16:1)  (Golgi membrane)
   Note: model.S(1640,2937) curated (PR #222)

220. PA kinase (1-16:0, 2-18:1), Golgi membrane
   phosphatidate (1-16:0, 2-18:1) + H+ + ATP <=> ADP + 1,2-diacylglycerol 3-diphosphate (1-16:0, 2-18:1)  (Golgi membrane)
   Note: model.S(1640,2938) curated (PR #222)

221. PA kinase (1-16:1, 2-18:1), Golgi membrane
   phosphatidate (1-16:1, 2-18:1) + H+ + ATP <=> ADP + 1,2-diacylglycerol 3-diphosphate (1-16:1, 2-18:1)  (Golgi membrane)
   Note: model.S(1640,2939) curated (PR #222)

222. PA kinase (1-18:0, 2-18:1), Golgi membrane
   phosphatidate (1-18:0, 2-18:1) + H+ + ATP <=> ADP + 1,2-diacylglycerol 3-diphosphate (1-18:0, 2-18:1)  (Golgi membrane)
   Note: model.S(1640,2940) curated (PR #222)

223. PA kinase (1-18:1, 2-18:1), Golgi membrane
   phosphatidate (1-18:1, 2-18:1) + H+ + ATP <=> ADP + 1,2-diacylglycerol 3-diphosphate (1-18:1, 2-18:1)  (Golgi membrane)
   Note: model.S(1640,2941) curated (PR #222)

224. D-Glyceraldehyde:NAD+ oxidoreductase, EC 1.2.1.3
   D-glyceraldehyde + H2O + NAD <=> 2 H+ + NADH + D-Glycerate  (cytoplasm)
   Genes: HFD1
   KEGG R01752; MetaNetX MNXR100310
   Note: added after new annotation (PR #142)

225. Glycerol-2-phosphate phosphohydrolase, EC 3.1.3.19
   H2O + glycerol 2-phosphate(2-) => glycerol + phosphate  (cytoplasm)
   KEGG R01043; MetaNetX MNXR99852
   Note: added after the Biolog update (PR #149); rhea:13105;glycerol 2-phosphate(2-)_P Source

226. glycerol-1-phosphate phosphohydrolase
   H2O + glycerol 1-phosphate => glycerol + phosphate  (cytoplasm)
   Genes: GPP1 or GPP2
   KEGG R08658; MetaNetX MNXR112173
   Note: added after the Biolog update (PR #149); glycerol 1-phosphate_P Source

227. PA phosphatase (1-16:0, 2-16:1), vacuolar membrane, EC 3.1.3.4, 3.1.3.81
   phosphatidate (1-16:0, 2-16:1) + H2O => phosphate + diglyceride (1-16:0, 2-16:1) + 2 H+  (vacuolar membrane)
   Genes: DPP1
   Evidence: PMID 22345606
   Note: model.S(1658,1044) curated (PR #222)

228. PA phosphatase (1-16:0, 2-18:1), vacuolar membrane, EC 3.1.3.4, 3.1.3.81
   H2O + phosphatidate (1-16:0, 2-18:1) => phosphate + diglyceride (1-16:0, 2-18:1) + 2 H+  (vacuolar membrane)
   Genes: DPP1
   Evidence: PMID 22345606
   Note: model.S(1658,1045) curated (PR #222)

229. PA phosphatase (1-16:1, 2-16:1), vacuolar membrane, EC 3.1.3.4, 3.1.3.81
   H2O + phosphatidate (1-16:1, 2-16:1) => phosphate + diglyceride (1-16:1, 2-16:1) + 2 H+  (vacuolar membrane)
   Genes: DPP1
   Evidence: PMID 22345606
   Note: model.S(1658,1046) curated (PR #222)

230. PA phosphatase (1-16:1, 2-18:1), vacuolar membrane, EC 3.1.3.4, 3.1.3.81
   H2O + phosphatidate (1-16:1, 2-18:1) => phosphate + diglyceride (1-16:1, 2-18:1) + 2 H+  (vacuolar membrane)
   Genes: DPP1
   Evidence: PMID 22345606
   Note: model.S(1658,1047) curated (PR #222)

231. PA phosphatase (1-18:0, 2-16:1), vacuolar membrane, EC 3.1.3.4, 3.1.3.81
   H2O + phosphatidate (1-18:0, 2-16:1) => phosphate + diglyceride (1-18:0, 2-16:1) + 2 H+  (vacuolar membrane)
   Genes: DPP1
   Evidence: PMID 22345606
   Note: model.S(1658,1048) curated (PR #222)

232. PA phosphatase (1-18:0, 2-18:1), vacuolar membrane, EC 3.1.3.4, 3.1.3.81
   H2O + phosphatidate (1-18:0, 2-18:1) => phosphate + diglyceride (1-18:0, 2-18:1) + 2 H+  (vacuolar membrane)
   Genes: DPP1
   Evidence: PMID 22345606
   Note: model.S(1658,1049) curated (PR #222)

233. PA phosphatase (1-18:1, 2-16:1), vacuolar membrane, EC 3.1.3.4, 3.1.3.81
   H2O + phosphatidate (1-18:1, 2-16:1) => phosphate + diglyceride (1-18:1, 2-16:1) + 2 H+  (vacuolar membrane)
   Genes: DPP1
   Evidence: PMID 22345606
   Note: model.S(1658,1050) curated (PR #222)

234. PA phosphatase (1-18:1, 2-18:1), vacuolar membrane, EC 3.1.3.4, 3.1.3.81
   H2O + phosphatidate (1-18:1, 2-18:1) => phosphate + diglyceride (1-18:1, 2-18:1) + 2 H+  (vacuolar membrane)
   Genes: DPP1
   Evidence: PMID 22345606
   Note: model.S(1658,1051) curated (PR #222)

235. DGPP phosphatase (1-16:0, 2-16:1), vacuolar membrane, EC 3.1.3.4, 3.1.3.81
   H2O + 1,2-diacylglycerol 3-diphosphate (1-16:0, 2-16:1) => phosphatidate (1-16:0, 2-16:1) + phosphate + 2 H+  (vacuolar membrane)
   Genes: DPP1
   Evidence: PMID 22345606
   Note: model.S(1658,1898) curated (PR #222)

236. PA kinase (1-16:0, 2-16:1), vacuolar membrane
   phosphatidate (1-16:0, 2-16:1) + H+ + ATP <=> ADP + 1,2-diacylglycerol 3-diphosphate (1-16:0, 2-16:1)  (vacuolar membrane)
   Note: model.S(1658,2942) curated (PR #222)

237. DGPP phosphatase (1-16:1, 2-16:1), vacuolar membrane, EC 3.1.3.4, 3.1.3.81
   H2O + 1,2-diacylglycerol 3-diphosphate (1-16:1, 2-16:1) => phosphate + phosphatidate (1-16:1, 2-16:1) + 2 H+  (vacuolar membrane)
   Genes: DPP1
   Evidence: PMID 22345606
   Note: model.S(1658,1899) curated (PR #222)

238. PA kinase (1-16:1, 2-16:1), vacuolar membrane
   phosphatidate (1-16:1, 2-16:1) + H+ + ATP <=> ADP + 1,2-diacylglycerol 3-diphosphate (1-16:1, 2-16:1)  (vacuolar membrane)
   Note: model.S(1658,2943) curated (PR #222)

239. DGPP phosphatase (1-18:0, 2-16:1), vacuolar membrane, EC 3.1.3.4, 3.1.3.81
   H2O + 1,2-diacylglycerol 3-diphosphate (1-18:0, 2-16:1) => phosphate + phosphatidate (1-18:0, 2-16:1) + 2 H+  (vacuolar membrane)
   Genes: DPP1
   Evidence: PMID 22345606
   Note: model.S(1658,1900) curated (PR #222)

240. PA kinase (1-18:0, 2-16:1), vacuolar membrane
   phosphatidate (1-18:0, 2-16:1) + H+ + ATP <=> ADP + 1,2-diacylglycerol 3-diphosphate (1-18:0, 2-16:1)  (vacuolar membrane)
   Note: model.S(1658,2944) curated (PR #222)

241. DGPP phosphatase (1-18:1, 2-16:1), vacuolar membrane, EC 3.1.3.4, 3.1.3.81
   H2O + 1,2-diacylglycerol 3-diphosphate (1-18:1, 2-16:1) => phosphate + phosphatidate (1-18:1, 2-16:1) + 2 H+  (vacuolar membrane)
   Genes: DPP1
   Evidence: PMID 22345606
   Note: model.S(1658,1901) curated (PR #222)

242. PA kinase (1-18:1, 2-16:1), vacuolar membrane
   phosphatidate (1-18:1, 2-16:1) + H+ + ATP <=> ADP + 1,2-diacylglycerol 3-diphosphate (1-18:1, 2-16:1)  (vacuolar membrane)
   Note: model.S(1658,2945) curated (PR #222)

243. DGPP phosphatase (1-16:0, 2-18:1), vacuolar membrane, EC 3.1.3.4, 3.1.3.81
   H2O + 1,2-diacylglycerol 3-diphosphate (1-16:0, 2-18:1) => phosphate + phosphatidate (1-16:0, 2-18:1) + 2 H+  (vacuolar membrane)
   Genes: DPP1
   Evidence: PMID 22345606
   Note: model.S(1658,1902) curated (PR #222)

244. PA kinase (1-16:0, 2-18:1), vacuolar membrane
   phosphatidate (1-16:0, 2-18:1) + H+ + ATP <=> ADP + 1,2-diacylglycerol 3-diphosphate (1-16:0, 2-18:1)  (vacuolar membrane)
   Note: model.S(1658,2946) curated (PR #222)

245. DGPP phosphatase (1-16:1, 2-18:1), vacuolar membrane, EC 3.1.3.4, 3.1.3.81
   H2O + 1,2-diacylglycerol 3-diphosphate (1-16:1, 2-18:1) => phosphate + phosphatidate (1-16:1, 2-18:1) + 2 H+  (vacuolar membrane)
   Genes: DPP1
   Evidence: PMID 22345606
   Note: model.S(1658,1903) curated (PR #222)

246. PA kinase (1-16:1, 2-18:1), vacuolar membrane
   phosphatidate (1-16:1, 2-18:1) + H+ + ATP <=> ADP + 1,2-diacylglycerol 3-diphosphate (1-16:1, 2-18:1)  (vacuolar membrane)
   Note: model.S(1658,2947) curated (PR #222)

247. DGPP phosphatase (1-18:0, 2-18:1), vacuolar membrane, EC 3.1.3.4, 3.1.3.81
   H2O + 1,2-diacylglycerol 3-diphosphate (1-18:0, 2-18:1) => phosphate + phosphatidate (1-18:0, 2-18:1) + 2 H+  (vacuolar membrane)
   Genes: DPP1
   Evidence: PMID 22345606
   Note: model.S(1658,1904) curated (PR #222)

248. PA kinase (1-18:0, 2-18:1), vacuolar membrane
   phosphatidate (1-18:0, 2-18:1) + H+ + ATP <=> ADP + 1,2-diacylglycerol 3-diphosphate (1-18:0, 2-18:1)  (vacuolar membrane)
   Note: model.S(1658,2948) curated (PR #222)

249. DGPP phosphatase (1-18:1, 2-18:1), vacuolar membrane, EC 3.1.3.4, 3.1.3.81
   H2O + 1,2-diacylglycerol 3-diphosphate (1-18:1, 2-18:1) => phosphate + phosphatidate (1-18:1, 2-18:1) + 2 H+  (vacuolar membrane)
   Genes: DPP1
   Evidence: PMID 22345606
   Note: model.S(1658,1905) curated (PR #222)

250. PA kinase (1-18:1, 2-18:1), vacuolar membrane
   phosphatidate (1-18:1, 2-18:1) + H+ + ATP <=> ADP + 1,2-diacylglycerol 3-diphosphate (1-18:1, 2-18:1)  (vacuolar membrane)
   Note: model.S(1658,2949) curated (PR #222)

Subsystem: Glycerolipid metabolism